One subsystem of AGORA2 Treponema denticola ATCC 33521, a genome-scale metabolic model of Treponema denticola ATCC 33521, version 2.01: 110 reactions and 5 genes.

- 10-methyl-undecanoyl-ACP + H+ + Malonyl-[acyl-carrier protein] -> 12-methyl-3-oxo-tridecanoyl-ACP + acyl carrier protein + CO2 in the cytosol. 10-methyl-undecanoyl-ACPmalonyl-[acyl-carrier-protein] C-acyltransferase (decarboxylating) (EC 2.3.1.41), encoded by unknown gene and HMPREF9735_RS11790. MetaNetX MNXR47572.
- 12-methyl-3-oxo-tridecanoyl-ACP + H+ + NADPH <-> 12-methyl-3-hydroxy-tridecanoyl-ACP + NADP+ in the cytosol. 12-methyl-3-oxo-tridecanoyl-ACPNADP+ oxidoreductase (EC 1.1.1.100), encoded by HMPREF9735_RS11810. MetaNetX MNXR27700.
- 12-methyl-tridecanoyl-ACP + H+ + Malonyl-[acyl-carrier protein] -> 14-methyl-3-oxo-pentadecanoyl-ACP + acyl carrier protein + CO2 in the cytosol. 12-methyl-tridecanoyl-ACPmalonyl-[acyl-carrier-protein] C-acyltransferase (decarboxylating) (EC 2.3.1.41), encoded by unknown gene and HMPREF9735_RS11790. MetaNetX MNXR47573.
- 14-methyl-3-oxo-pentadecanoyl-ACP + H+ + NADPH <-> 14-methyl-3-hydroxy-pentadecanoyl-ACP + NADP+ in the cytosol. 14-methyl-3-oxo-pentadecanoyl-ACPNADP+ oxidoreductase (EC 1.1.1.100), encoded by HMPREF9735_RS11810. MetaNetX MNXR27704.
- H+ + Malonyl-[acyl-carrier protein] + Palmitoyl-ACP (n-C16:0ACP) -> 3-Oxooctadecanoyl-[acyl-carrier protein] + acyl carrier protein + CO2 in the cytosol. 3-oxoacyl-[acyl-carrier-protein] synthase (n-C18:0) (EC 2.3.1.41), encoded by HMPREF9735_RS11790 and unknown gene. MetaNetX MNXR79893.
- 3-Oxooctadecanoyl-[acyl-carrier protein] + H+ + NADPH <-> (R)-3-Hydroxyoctadecanoyl-[acyl-carrier protein] + NADP+ in the cytosol. 3-oxoacyl-[acyl-carrier-protein] reductase (n-C18:0) (EC 1.1.1.100), encoded by HMPREF9735_RS11810. MetaNetX MNXR27735.
- 2-methylpropionyl-ACP,isobutyryl-ACP + H+ + Malonyl-[acyl-carrier protein] -> 4-methyl-3-oxo-pentanoyl-ACP + acyl carrier protein + CO2 in the cytosol. 2-methylpropionyl-ACPmalonyl-[acyl-carrier-protein] C-acyltransferase (decarboxylating) (EC 2.3.1.41), encoded by unknown gene and HMPREF9735_RS11790. MetaNetX MNXR47568.
- 4-methyl-3-oxo-pentanoyl-ACP + H+ + NADPH <-> 4-methyl-3-hydroxy-pentanoyl-ACP + NADP+ in the cytosol. 4-methyl-3-oxo-pentanoyl-ACPNADP+ oxidoreductase (EC 1.1.1.100), encoded by HMPREF9735_RS11810. MetaNetX MNXR27684.
- 3-methylbutanoyl-ACP,isovaleryl-ACP + H+ + Malonyl-[acyl-carrier protein] -> 5-methyl-3-oxo-hexanoyl-ACP + acyl carrier protein + CO2 in the cytosol. 3-methylbutanoyl-ACPmalonyl-[acyl-carrier-protein] C-acyltransferase (decarboxylating) (EC 2.3.1.41), encoded by HMPREF9735_RS11790 and unknown gene. MetaNetX MNXR47561.
- 5-methyl-3-oxo-hexanoyl-ACP + H+ + NADPH <-> 5-methyl-3-hydroxy-hexanoyl-ACP + NADP+ in the cytosol. 5-methyl-3-oxo-hexanoyl-ACPNADP+ oxidoreductase (EC 1.1.1.100), encoded by HMPREF9735_RS11810. MetaNetX MNXR27659.
- 5-methyl-3-hydroxy-hexanoyl-ACP -> 5-methyl-trans-hex-2-enoyl-ACP + H2O in the cytosol. 5-methyl-3-hydroxy-hexanoyl-ACP hydro-lyase (EC 4.2.1.59), no gene assigned. MetaNetX MNXR27660.
- 5-methyl-trans-hex-2-enoyl-ACP + H+ + NADPH -> 5-methyl-hexanoyl-ACP + NADP+ in the cytosol. 5mthex2eACP[c][e]:nad[c]P+ oxidoreductase (A-specific) (EC 1.3.1.10), no gene assigned. MetaNetX MNXR27661.
- 5-methyl-hexanoyl-ACP + H+ + Malonyl-[acyl-carrier protein] -> 7-methyl-3-oxo-octanoyl-ACP + acyl carrier protein + CO2 in the cytosol. 5-methyl-hexanoyl-ACPmalonyl-[acyl-carrier-protein] C-acyltransferase (decarboxylating) (EC 2.3.1.41), encoded by HMPREF9735_RS11790 and unknown gene. MetaNetX MNXR47562.
- 7-methyl-3-oxo-octanoyl-ACP + H+ + NADPH <-> 7-methyl-3-hydroxy-octanoyl-ACP + NADP+ in the cytosol. 7-methyl-3-oxo-octanoyl-ACPNADP+ oxidoreductase (EC 1.1.1.100), encoded by HMPREF9735_RS11810. MetaNetX MNXR27663.
- 7-methyl-3-hydroxy-octanoyl-ACP -> 7-methyl-trans-oct-2-enoyl-ACP + H2O in the cytosol. 7-methyl-3-hydroxy-octanoyl-ACP hydro-lyase (EC 4.2.1.59), no gene assigned. MetaNetX MNXR27664.
- 7-methyl-trans-oct-2-enoyl-ACP + H+ + NADPH -> 7-methyl-octanoyl-ACP + NADP+ in the cytosol. 7mtoct2eACP[c][e]:nad[c]P+ oxidoreductase (A-specific) (EC 1.3.1.10), no gene assigned. MetaNetX MNXR27665.
- 7-methyl-octanoyl-ACP + H+ + Malonyl-[acyl-carrier protein] -> 9-methyl-3-oxo-decanoyl-ACP + acyl carrier protein + CO2 in the cytosol. 7-methyl-octanoyl-ACPmalonyl-[acyl-carrier-protein] C-acyltransferase (decarboxylating) (EC 2.3.1.41), encoded by unknown gene and HMPREF9735_RS11790. MetaNetX MNXR47563.
- 9-methyl-3-oxo-decanoyl-ACP + H+ + NADPH <-> 9-methyl-3-hydroxy-decanoyl-ACP + NADP+ in the cytosol. 9-methyl-3-oxo-decanoyl-ACPNADP+ oxidoreductase (EC 1.1.1.100), encoded by HMPREF9735_RS11810. MetaNetX MNXR27667.
- 9-methyl-3-hydroxy-decanoyl-ACP -> 9-methyl-trans-dec-2-enoyl-ACP + H2O in the cytosol. 9-methyl-3-hydroxy-decanoyl-ACP hydro-lyase (EC 4.2.1.59), no gene assigned. MetaNetX MNXR27668.
- 9-methyl-trans-dec-2-enoyl-ACP + H+ + NADH -> 9-methyl-decanoyl-ACP + NAD+ in the cytosol. 9-methyl-trans-dec-2-enoyl-ACPNAD+ oxidoreductase (A-specific) (EC 1.3.1.9), no gene assigned. MetaNetX MNXR27715.
- 9-methyl-decanoyl-ACP + H+ + Malonyl-[acyl-carrier protein] -> 11-methyl-3-oxo-dodecanoyl-ACP + acyl carrier protein + CO2 in the cytosol. 9-methyl-decanoyl-ACPmalonyl-[acyl-carrier-protein] C-acyltransferase (decarboxylating) (EC 2.3.1.41), encoded by HMPREF9735_RS11790 and unknown gene. MetaNetX MNXR47564.
- 11-methyl-3-oxo-dodecanoyl-ACP + H+ + NADPH <-> 11-methyl-3-hydroxy-dodecanoyl-ACP + NADP+ in the cytosol. 11-methyl-3-oxo-dodecanoyl-ACPNADP+ oxidoreductase (EC 1.1.1.100), encoded by HMPREF9735_RS11810. MetaNetX MNXR27671.
- 11-methyl-3-hydroxy-dodecanoyl-ACP -> 11-methyl-trans-dodec-2-enoyl-ACP + H2O in the cytosol. 11-methyl-3-hydroxy-dodecanoyl-ACP hydro-lyase (EC 4.2.1.59), no gene assigned. MetaNetX MNXR27672.
- 11-methyl-trans-dodec-2-enoyl-ACP + H+ + NADH -> 11-methyl-dodecanoyl-ACP + NAD+ in the cytosol. 11-methyl-trans-dodec-2-enoyl-ACPNAD+ oxidoreductase (A-specific) (EC 1.3.1.9), no gene assigned. MetaNetX MNXR27716.
- 11-methyl-dodecanoyl-ACP + H+ + Malonyl-[acyl-carrier protein] -> 13-methyl-3-oxo-tetra-decanoyl-ACP + acyl carrier protein + CO2 in the cytosol. 11-methyl-dodecanoyl-ACPmalonyl-[acyl-carrier-protein] C-acyltransferase (decarboxylating) (EC 2.3.1.41), encoded by HMPREF9735_RS11790 and unknown gene. MetaNetX MNXR47565.
- 13-methyl-3-oxo-tetra-decanoyl-ACP + H+ + NADPH <-> 13-methyl-3-hydroxy-tetra-decanoyl-ACP + NADP+ in the cytosol. 13-methyl-3-oxo-tetra-decanoyl-ACPNADP+ oxidoreductase (EC 1.1.1.100), encoded by HMPREF9735_RS11810. MetaNetX MNXR27675.
- 13-methyl-3-hydroxy-tetra-decanoyl-ACP -> 13-methyl-trans-tetra-dec-2-enoyl-ACP + H2O in the cytosol. 13-methyl-3-hydroxy-tetra-decanoyl-ACP hydro-lyase (EC 4.2.1.59), no gene assigned. MetaNetX MNXR27676.
- 13-methyl-trans-tetra-dec-2-enoyl-ACP + H+ + NADH -> 13-methyl-tetra-decanoyl-ACP + NAD+ in the cytosol. 13-methyl-trans-tetra-dec-2-enoyl-ACPNAD+ oxidoreductase (A-specific) (EC 1.3.1.9), no gene assigned. MetaNetX MNXR27717.
- 13-methyl-tetra-decanoyl-ACP + H+ + Malonyl-[acyl-carrier protein] -> 15-methyl-3-oxo-hexa-decanoyl-ACP + acyl carrier protein + CO2 in the cytosol. 13-methyl-tetra-decanoyl-ACPmalonyl-[acyl-carrier-protein] C-acyltransferase (decarboxylating) (EC 2.3.1.41), encoded by HMPREF9735_RS11790 and unknown gene. MetaNetX MNXR47566.
- 15-methyl-3-oxo-hexa-decanoyl-ACP + H+ + NADPH <-> 15-methyl-3-hydroxy-hexa-decanoyl-ACP + NADP+ in the cytosol. 15-methyl-3-oxo-hexa-decanoyl-ACPNADP+ oxidoreductase (EC 1.1.1.100), encoded by HMPREF9735_RS11810. MetaNetX MNXR27679.
- 15-methyl-3-hydroxy-hexa-decanoyl-ACP -> 15-methyl-trans-hexa-dec-2-enoyl-ACP + H2O in the cytosol. 15-methyl-3-hydroxy-hexa-decanoyl-ACP hydro-lyase (EC 4.2.1.59), no gene assigned. MetaNetX MNXR27680.
- 15-methyl-trans-hexa-dec-2-enoyl-ACP + H+ + NADPH -> 15-methyl-hexa-decanoyl-ACP + NADP+ in the cytosol. 15mtpalm2eACP[c][e]:nad[c]P+ oxidoreductase (A-specific) (EC 1.3.1.10), no gene assigned. MetaNetX MNXR27681.
- 2-methylbutanoyl-ACP,2-methylbutyryl-ACP + H+ + Malonyl-[acyl-carrier protein] -> 4-methyl-3-oxo-hexanoyl-ACP + acyl carrier protein + CO2 in the cytosol. 4-methyl-3-oxo-hexanoyl-ACPmalonyl-[acyl-carrier-protein] C-acyltransferase (decarboxylating) (EC 2.3.1.41), encoded by HMPREF9735_RS11790 and unknown gene. MetaNetX MNXR47554.
- 4-methyl-3-oxo-hexanoyl-ACP + H+ + NADPH <-> 4-methyl-3-hydroxy-hexanoyl-ACP + NADP+ in the cytosol. 4-methyl-3-oxo-hexanoyl-ACPNADP+ oxidoreductase (EC 1.1.1.100), encoded by HMPREF9735_RS11810. MetaNetX MNXR27634.
- 4-methyl-3-hydroxy-hexanoyl-ACP -> 4-methyl-trans-hex-2-enoyl-ACP + H2O in the cytosol. 4-methyl-3-hydroxy-hexanoyl-ACP hydro-lyase (EC 4.2.1.59), no gene assigned. MetaNetX MNXR27635.
- 4-methyl-trans-hex-2-enoyl-ACP + H+ + NADPH -> 4-methyl-hexanoyl-ACP + NADP+ in the cytosol. 4mthex2eACP[c][e]:nad[c]P+ oxidoreductase (A-specific) (EC 1.3.1.10), no gene assigned. MetaNetX MNXR27636.
- 4-methyl-hexanoyl-ACP + H+ + Malonyl-[acyl-carrier protein] -> 6-methyl-3-oxo-octanoyl-ACP + acyl carrier protein + CO2 in the cytosol. 4-methyl-hexanoyl-ACPmalonyl-[acyl-carrier-protein] C-acyltransferase (decarboxylating) (EC 2.3.1.41), encoded by HMPREF9735_RS11790 and unknown gene. MetaNetX MNXR47555.
- 6-methyl-3-oxo-octanoyl-ACP + H+ + NADPH <-> 6-methyl-3-hydroxy-octanoyl-ACP + NADP+ in the cytosol. 6-methyl-3-oxo-octanoyl-ACPNADP+ oxidoreductase (EC 1.1.1.100), encoded by HMPREF9735_RS11810. MetaNetX MNXR27638.
- 6-methyl-3-hydroxy-octanoyl-ACP -> 6-methyl-trans-oct-2-enoyl-ACP + H2O in the cytosol. 6-methyl-3-hydroxy-octanoyl-ACP hydro-lyase (EC 4.2.1.59), no gene assigned. MetaNetX MNXR27639.
- 6-methyl-trans-oct-2-enoyl-ACP + H+ + NADH -> 6-methyl-octanoyl-ACP + NAD+ in the cytosol. 6-methyl-trans-oct-2-enoyl-ACPNAD+ oxidoreductase (A-specific) (EC 1.3.1.9), no gene assigned. MetaNetX MNXR27708.
- 6-methyl-octanoyl-ACP + H+ + Malonyl-[acyl-carrier protein] -> 8-methyl-3-oxo-decanoyl-ACP + acyl carrier protein + CO2 in the cytosol. 6-methyl-octanoyl-ACPmalonyl-[acyl-carrier-protein] C-acyltransferase (decarboxylating) (EC 2.3.1.41), encoded by HMPREF9735_RS11790 and unknown gene. MetaNetX MNXR47556.
- 8-methyl-3-oxo-decanoyl-ACP + H+ + NADPH <-> 8-methyl-3-hydroxy-decanoyl-ACP + NADP+ in the cytosol. 8-methyl-3-oxo-decanoyl-ACPNADP+ oxidoreductase (EC 1.1.1.100), encoded by HMPREF9735_RS11810. MetaNetX MNXR27642.
- 8-methyl-3-hydroxy-decanoyl-ACP -> 8-methyl-trans-dec-2-enoyl-ACP + H2O in the cytosol. 8-methyl-3-hydroxy-decanoyl-ACP hydro-lyase (EC 4.2.1.59), no gene assigned. MetaNetX MNXR27643.
- 8-methyl-trans-dec-2-enoyl-ACP + H+ + NADH -> 8-methyl-decanoyl-ACP + NAD+ in the cytosol. 8-methyl-trans-dec-2-enoyl-ACPNAD+ oxidoreductase (A-specific) (EC 1.3.1.9), no gene assigned. MetaNetX MNXR27709.
- 8-methyl-decanoyl-ACP + H+ + Malonyl-[acyl-carrier protein] -> 10-methyl-3-oxo-dodecanoyl-ACP + acyl carrier protein + CO2 in the cytosol. 8-methyl-decanoyl-ACPmalonyl-[acyl-carrier-protein] C-acyltransferase (decarboxylating) (EC 2.3.1.41), encoded by HMPREF9735_RS11790 and unknown gene. MetaNetX MNXR47557.
- 10-methyl-3-oxo-dodecanoyl-ACP + H+ + NADPH <-> 10-methyl-3-hydroxy-dodecanoyl-ACP + NADP+ in the cytosol. 10-methyl-3-oxo-dodecanoyl-ACPNADP+ oxidoreductase (EC 1.1.1.100), encoded by HMPREF9735_RS11810. MetaNetX MNXR27646.
- 10-methyl-3-hydroxy-dodecanoyl-ACP -> 10-methyl-trans-dodec-2-enoyl-ACP + H2O in the cytosol. 10-methyl-3-hydroxy-dodecanoyl-ACP hydro-lyase (EC 4.2.1.59), no gene assigned. MetaNetX MNXR27647.
- 10-methyl-trans-dodec-2-enoyl-ACP + H+ + NADPH -> 10-methyl-dodecanoyl-ACP + NADP+ in the cytosol. 10mtddec2eACP[c][e]:nad[c]P+ oxidoreductase (A-specific) (EC 1.3.1.10), no gene assigned. MetaNetX MNXR27648.
- 10-methyl-dodecanoyl-ACP + H+ + Malonyl-[acyl-carrier protein] -> 12-methyl-3-oxo-tetra-decanoyl-ACP + acyl carrier protein + CO2 in the cytosol. 10-methyl-dodecanoyl-ACPmalonyl-[acyl-carrier-protein] C-acyltransferase (decarboxylating) (EC 2.3.1.41), encoded by HMPREF9735_RS11790 and unknown gene. MetaNetX MNXR47558.
- 12-methyl-3-oxo-tetra-decanoyl-ACP + H+ + NADPH <-> 12-methyl-3-hydroxy-tetra-decanoyl-ACP + NADP+ in the cytosol. 12-methyl-3-oxo-tetra-decanoyl-ACPNADP+ oxidoreductase (EC 1.1.1.100), encoded by HMPREF9735_RS11810. MetaNetX MNXR27650.
- 12-methyl-3-hydroxy-tetra-decanoyl-ACP -> 12-methyl-trans-tetra-dec-2-enoyl-ACP + H2O in the cytosol. 12-methyl-3-hydroxy-tetra-decanoyl-ACP hydro-lyase (EC 4.2.1.59), no gene assigned. MetaNetX MNXR27651.
- 12-methyl-trans-tetra-dec-2-enoyl-ACP + H+ + NADH -> 12-methyl-tetra-decanoyl-ACP + NAD+ in the cytosol. 12-methyl-trans-tetra-dec-2-enoyl-ACPNAD+ oxidoreductase (A-specific) (EC 1.3.1.9), no gene assigned. MetaNetX MNXR27711.
- 12-methyl-tetra-decanoyl-ACP + H+ + Malonyl-[acyl-carrier protein] -> 14-methyl-3-oxo-hexa-decanoyl-ACP + acyl carrier protein + CO2 in the cytosol. 12-methyl-tetra-decanoyl-ACPmalonyl-[acyl-carrier-protein] C-acyltransferase (decarboxylating) (EC 2.3.1.41), encoded by unknown gene and HMPREF9735_RS11790. MetaNetX MNXR47559.
- 14-methyl-3-oxo-hexa-decanoyl-ACP + H+ + NADPH <-> 14-methyl-3-hydroxy-hexa-decanoyl-ACP + NADP+ in the cytosol. 14-methyl-3-oxo-hexa-decanoyl-ACPNADP+ oxidoreductase (EC 1.1.1.100), encoded by HMPREF9735_RS11810. MetaNetX MNXR27654.
- 14-methyl-3-hydroxy-hexa-decanoyl-ACP -> 14-methyl-trans-hexa-dec-2-enoyl-ACP + H2O in the cytosol. 14-methyl-3-hydroxy-hexa-decanoyl-ACP hydro-lyase (EC 4.2.1.59), no gene assigned. MetaNetX MNXR27655.
- 14-methyl-trans-hexa-dec-2-enoyl-ACP + H+ + NADPH -> 14-methyl-hexa-decanoyl-ACP + NADP+ in the cytosol. 14mtpalm2eACP[c][e]:nad[c]P+ oxidoreductase (A-specific) (EC 1.3.1.10), no gene assigned. MetaNetX MNXR27656.
- 4-methyl-pentanoyl-ACP + H+ + Malonyl-[acyl-carrier protein] -> 6-methyl-3-oxo-heptanoyl-ACP + acyl carrier protein + CO2 in the cytosol. 4-methyl-pentanoyl-ACPmalonyl-[acyl-carrier-protein] C-acyltransferase (decarboxylating) (EC 2.3.1.41), encoded by HMPREF9735_RS11790 and unknown gene. MetaNetX MNXR47569.
- 6-methyl-3-oxo-heptanoyl-ACP + H+ + NADPH <-> 6-methyl-3-hydroxy-heptanoyl-ACP + NADP+ in the cytosol. 6-methyl-3-oxo-heptanoyl-ACPNADP+ oxidoreductase (EC 1.1.1.100), encoded by HMPREF9735_RS11810. MetaNetX MNXR27688.
- 6-methyl-heptanoyl-ACP + H+ + Malonyl-[acyl-carrier protein] -> 8-methyl-3-oxo-nonanoyl-ACP + acyl carrier protein + CO2 in the cytosol. 6-methyl-heptanoyl-ACPmalonyl-[acyl-carrier-protein] C-acyltransferase (decarboxylating) (EC 2.3.1.41), encoded by HMPREF9735_RS11790 and unknown gene. MetaNetX MNXR47570.
- 8-methyl-3-oxo-nonanoyl-ACP + H+ + NADPH <-> 8-methyl-3-hydroxy-nonanoyl-ACP + NADP+ in the cytosol. 8-methyl-3-oxo-nonanoyl-ACPNADP+ oxidoreductase (EC 1.1.1.100), encoded by HMPREF9735_RS11810. MetaNetX MNXR27692.
- 8-methyl-nonanoyl-ACP + H+ + Malonyl-[acyl-carrier protein] -> 10-methyl-3-oxo-undecanoyl-ACP + acyl carrier protein + CO2 in the cytosol. 8-methyl-nonanoyl-ACPmalonyl-[acyl-carrier-protein] C-acyltransferase (decarboxylating) (EC 2.3.1.41), encoded by HMPREF9735_RS11790 and unknown gene. MetaNetX MNXR47571.
- 10-methyl-3-oxo-undecanoyl-ACP + H+ + NADPH <-> 10-methyl-3-hydroxy-undecanoyl-ACP + NADP+ in the cytosol. 10-methyl-3-oxo-undecanoyl-ACPNADP+ oxidoreductase (EC 1.1.1.100), encoded by HMPREF9735_RS11810. MetaNetX MNXR27696.
- ATP + CoA + tetradecanoate (n-C14:0) -> AMP + Diphosphate + Tetradecanoyl-CoA (n-C14:0CoA) in the cytosol. Fatty-Acid- Coenzyme A Ligase (Tetradecanoate) (EC 6.2.1.3), encoded by HMPREF9735_RS04795 or HMPREF9735_RS06580.
- ATP + CoA + Hexadecanoate (n-C16:0) -> AMP + Palmitoyl-CoA (n-C16:0CoA) + Diphosphate in the cytosol. C160 Fatty Acid Activation (EC 6.2.1.3), encoded by HMPREF9735_RS06580 or HMPREF9735_RS04795.
- ATP + CoA + Hexadecenoate (n-C16:1) <-> AMP + Hexadecenoyl-CoA (n-C16:1CoA) + Diphosphate in the cytosol. Fatty-Acid- Coenzyme A Ligase (Hexadecenoate), encoded by HMPREF9735_RS06580 or HMPREF9735_RS04795. MetaNetX MNXR99156.
- ATP + CoA + octadecanoate (n-C18:0) -> AMP + Diphosphate + Stearoyl-CoA (n-C18:0CoA) in the cytosol. C180 Fatty Acid Activation (EC 6.2.1.3), encoded by HMPREF9735_RS06580 or HMPREF9735_RS04795.
- ATP + CoA + octadecenoate (n-C18:1) -> AMP + Octadecenoyl-CoA (n-C18:1CoA) + Diphosphate in the cytosol. C181 Fatty Acid Activation (EC 6.2.1.3), encoded by HMPREF9735_RS06580 or HMPREF9735_RS04795.
- ATP + CoA + Fatty acid (Anteiso-C15:0) <-> fa4coa,Anteiso-C15:0 CoA Anteisopentadecanoyl-CoA + AMP + Diphosphate in the cytosol. fatty-acid--CoA ligase (ANTEISO15) (EC 6.2.1.3), encoded by HMPREF9735_RS04795 or HMPREF9735_RS06580. MetaNetX MNXR27602.
- ATP + CoA + Fatty acid (Anteiso-C17:0) <-> fa12coa,Anteiso-C17:0 CoA Anteisoheptadecanoyl-CoA + AMP + Diphosphate in the cytosol. fatty-acid--CoA ligase (ANTEISO17) (EC 6.2.1.3), encoded by HMPREF9735_RS06580 or HMPREF9735_RS04795. MetaNetX MNXR27605.
- ATP + CoA + Fatty acid (Iso-C14:0) <-> AMP + fa1coa,Iso-C14:0 CoA Isotetradecanoyl-CoA + Diphosphate in the cytosol. fatty-acid--CoA ligase (ISO14) (EC 6.2.1.3), encoded by HMPREF9735_RS06580 or HMPREF9735_RS04795. MetaNetX MNXR27601.
- ATP + CoA + Fatty acid (Iso-C15:0) <-> AMP + fa3coa,Iso-C15:0 CoA Isopentadecanoyl-CoA + Diphosphate in the cytosol. fatty-acid--CoA ligase (ISO15) (EC 6.2.1.3), encoded by HMPREF9735_RS04795 or HMPREF9735_RS06580. MetaNetX MNXR27603.
- ATP + CoA + Fatty acid (iso-C16:0) <-> AMP + fa6coa,Iso-C16:0 CoA Isohexadecanoyl-CoA + Diphosphate in the cytosol. fatty-acid--CoA ligase (ISO16) (EC 6.2.1.3), encoded by HMPREF9735_RS06580 or HMPREF9735_RS04795. MetaNetX MNXR27604.
- ATP + CoA + Fatty acid (Iso-C17:0) <-> AMP + fa11coa, Iso-C17:0 CoA Isoheptadecanoyl-CoA + Diphosphate in the cytosol. fatty-acid--CoA ligase (ISO17) (EC 6.2.1.3), encoded by HMPREF9735_RS04795 or HMPREF9735_RS06580. MetaNetX MNXR27606.
- Acetoacetyl-CoA + H+ + NADH <-> (S)-3-hydroxybutanoyl-CoA(4-) + NAD+ in the cytosol. 3-hydroxyacyl-CoA dehydrogenase (acetoacetyl-CoA) (EC 1.1.1.35), encoded by HMPREF9735_RS11755 and unknown gene. MetaNetX MNXR2899.
- 3-Oxohexanoyl-CoA + H+ + NADH <-> (S)-3-Hydroxyhexanoyl-CoA + NAD+ in the cytosol. 3-hydroxyacyl-CoA dehydrogenase (3-oxohexanoyl-CoA) (EC 1.1.1.35), encoded by unknown gene and HMPREF9735_RS11755. MetaNetX MNXR2901.
- 3-Oxooctanoyl-CoA + H+ + NADH <-> (S)-3-Hydroxyoctanoyl-CoA + NAD+ in the cytosol. 3-hydroxyacyl-CoA dehydrogenase (3-oxooctanoyl-CoA) (EC 1.1.1.35), encoded by HMPREF9735_RS11755 and unknown gene. MetaNetX MNXR2902.
- 3-Oxodecanoyl-CoA + H+ + NADH <-> (S)-3-Hydroxydecanoyl-CoA + NAD+ in the cytosol. 3-hydroxyacyl-CoA dehydrogenase (3-oxodecanoyl-CoA) (EC 1.1.1.35), encoded by unknown gene and HMPREF9735_RS11755. MetaNetX MNXR2903.
- 3-Oxododecanoyl-CoA + H+ + NADH <-> (S)-3-Hydroxydodecanoyl-CoA + NAD+ in the cytosol. 3-hydroxyacyl-CoA dehydrogenase (3-oxododecanoyl-CoA) (EC 1.1.1.35), encoded by HMPREF9735_RS11755 and unknown gene. MetaNetX MNXR2904.
- 3-Oxotetradecanoyl-CoA + H+ + NADH <-> (S)-3-Hydroxytetradecanoyl-CoA + NAD+ in the cytosol. 3-hydroxyacyl-CoA dehydrogenase (3-oxotetradecanoyl-CoA) (EC 1.1.1.35), encoded by HMPREF9735_RS11755 and unknown gene. MetaNetX MNXR2905.
- 3-oxopalmitoyl-CoA(4-) + H+ + NADH <-> (S)-3-Hydroxyhexadecanoyl-CoA + NAD+ in the cytosol. 3-hydroxyacyl-CoA dehydrogenase (3-oxohexadecanoyl-CoA) (EC 1.1.1.35), encoded by unknown gene and HMPREF9735_RS11755. MetaNetX MNXR2906.
- (2S,3S)-3-hydroxy-2-methylbutanoyl-CoA(4-) + NAD+ <-> 2-methylacetoacetyl-CoA(4-) + H+ + NADH in the cytosol. 3-hydroxyacyl-CoA dehydrogenase (2-Methylacetoacetyl-CoA) (EC 1.1.1.35), encoded by HMPREF9735_RS11755 and unknown gene. MetaNetX MNXR2909.
- (3S)-3-Hydroxyadipyl-CoA + NAD+ -> H+ + NADH + 3-Oxoadipyl-CoA in the cytosol. 3-hydroxyadipyl-CoA dehydrogenase (NADH) (EC 1.1.1.35), encoded by unknown gene and HMPREF9735_RS11755. MetaNetX MNXR60328.
- Acetyl-ACP + H+ + Malonyl-[acyl-carrier protein] -> acyl carrier protein + Acetoacetyl-ACP + CO2 in the cytosol. beta-ketoacyl-ACP synthase (EC 2.3.1.41), encoded by unknown gene and HMPREF9735_RS11790. MetaNetX MNXR83172.
- Acetoacetyl-ACP + H+ + NADPH <-> (3R)-3-Hydroxyacyl-[acyl-carrier protein] + NADP+ in the cytosol. 3-oxoacyl-[acyl-carrier-protein] reductase (n-C4:0) (EC 1.1.1.100), encoded by HMPREF9735_RS11810. MetaNetX MNXR74285.
- (3R)-3-Hydroxyacyl-[acyl-carrier protein] -> But-2-enoyl-[acyl-carrier protein] + H2O in the cytosol. 3-hydroxyacyl-[acyl-carrier-protein] dehydratase (n-C4:0) (EC 4.2.1.59), no gene assigned. MetaNetX MNXR71008.
- But-2-enoyl-[acyl-carrier protein] + H+ + NADH -> Butyryl-ACP (n-C4:0ACP) + NAD+ in the cytosol. enoyl-[acyl-carrier-protein] reductase (NADH) (n-C4:0) (EC 1.3.1.9), no gene assigned.
- Butyryl-ACP (n-C4:0ACP) + H+ + Malonyl-[acyl-carrier protein] -> 3-Oxohexanoyl-[acyl-carrier protein] + acyl carrier protein + CO2 in the cytosol. 3-oxoacyl-[acyl-carrier-protein] synthase (n-C6:0) (EC 2.3.1.41), encoded by unknown gene and HMPREF9735_RS11790. MetaNetX MNXR81385.
- 3-Oxohexanoyl-[acyl-carrier protein] + H+ + NADPH <-> (R)-3-Hydroxyhexanoyl-[acyl-carrier protein] + NADP+ in the cytosol. 3-oxoacyl-[acyl-carrier-protein] reductase (n-C6:0) (EC 1.1.1.100), encoded by HMPREF9735_RS11810. MetaNetX MNXR68190.
- (R)-3-Hydroxyhexanoyl-[acyl-carrier protein] -> H2O + trans-Hex-2-enoyl-[acyl-carrier protein] in the cytosol. 3-hydroxyacyl-[acyl-carrier-protein] dehydratase (n-C6:0) (EC 4.2.1.59), no gene assigned. MetaNetX MNXR68177.
- H+ + NADH + trans-Hex-2-enoyl-[acyl-carrier protein] -> Hexanoyl-ACP (n-C6:0ACP) + NAD+ in the cytosol. enoyl-[acyl-carrier-protein] reductase (NADH) (n-C6:0) (EC 1.3.1.9), no gene assigned. MetaNetX MNXR68780.
- H+ + Hexanoyl-ACP (n-C6:0ACP) + Malonyl-[acyl-carrier protein] -> 3-Oxooctanoyl-[acyl-carrier protein] + acyl carrier protein + CO2 in the cytosol. 3-oxoacyl-[acyl-carrier-protein] synthase (n-C8:0) (EC 2.3.1.41), encoded by unknown gene and HMPREF9735_RS11790. MetaNetX MNXR81386.
- 3-Oxooctanoyl-[acyl-carrier protein] + H+ + NADPH <-> (R)-3-Hydroxyoctanoyl-[acyl-carrier protein] + NADP+ in the cytosol. 3-oxoacyl-[acyl-carrier-protein] reductase (n-C8:0) (EC 1.1.1.100), encoded by HMPREF9735_RS11810. MetaNetX MNXR68191.
- (R)-3-Hydroxyoctanoyl-[acyl-carrier protein] -> H2O + trans-Oct-2-enoyl-[acyl-carrier protein] in the cytosol. 3-hydroxyacyl-[acyl-carrier-protein] dehydratase (n-C8:0) (EC 4.2.1.59), no gene assigned. MetaNetX MNXR68178.
- H+ + NADH + trans-Oct-2-enoyl-[acyl-carrier protein] -> NAD+ + Octanoyl-ACP (n-C8:0ACP) in the cytosol. enoyl-[acyl-carrier-protein] reductase (NADH) (n-C8:0) (EC 1.3.1.9), no gene assigned. MetaNetX MNXR68782.
- H+ + Malonyl-[acyl-carrier protein] + Octanoyl-ACP (n-C8:0ACP) -> 3-Oxodecanoyl-[acyl-carrier protein] + acyl carrier protein + CO2 in the cytosol. 3-oxoacyl-[acyl-carrier-protein] synthase (n-C10:0) (EC 2.3.1.41), encoded by unknown gene and HMPREF9735_RS11790. MetaNetX MNXR81380.
- 3-Oxodecanoyl-[acyl-carrier protein] + H+ + NADPH <-> (R)-3-Hydroxydecanoyl-[acyl-carrier protein] + NADP+ in the cytosol. 3-oxoacyl-[acyl-carrier-protein] reductase (n-C10:0) (EC 1.1.1.100), encoded by HMPREF9735_RS11810. MetaNetX MNXR68183.
- (R)-3-Hydroxydecanoyl-[acyl-carrier protein] -> H2O + trans-Dec-2-enoyl-[acyl-carrier protein] in the cytosol. 3-hydroxyacyl-[acyl-carrier-protein] dehydratase (n-C10:0) (EC 4.2.1.59), no gene assigned. MetaNetX MNXR68167.
- H+ + NADH + trans-Dec-2-enoyl-[acyl-carrier protein] -> Decanoyl-ACP (n-C10:0ACP) + NAD+ in the cytosol. enoyl-[acyl-carrier-protein] reductase (NADH) (n-C10:0) (EC 1.3.1.9), no gene assigned. MetaNetX MNXR68768.
- Decanoyl-ACP (n-C10:0ACP) + H+ + Malonyl-[acyl-carrier protein] -> 3-Oxododecanoyl-[acyl-carrier protein] + acyl carrier protein + CO2 in the cytosol. 3-oxoacyl-[acyl-carrier-protein] synthase (n-C12:0) (EC 2.3.1.41), encoded by unknown gene and HMPREF9735_RS11790. MetaNetX MNXR81381.
- 3-Oxododecanoyl-[acyl-carrier protein] + H+ + NADPH <-> (R)-3-Hydroxydodecanoyl-[acyl-carrier protein] + NADP+ in the cytosol. 3-oxoacyl-[acyl-carrier-protein] reductase (n-C12:0) (EC 1.1.1.100), encoded by HMPREF9735_RS11810. MetaNetX MNXR68184.
- (R)-3-Hydroxydodecanoyl-[acyl-carrier protein] -> H2O + trans-Dodec-2-enoyl-[acyl-carrier protein] in the cytosol. 3-hydroxyacyl-[acyl-carrier-protein] dehydratase (n-C12:0) (EC 4.2.1.59), no gene assigned. MetaNetX MNXR68168.
- H+ + NADH + trans-Dodec-2-enoyl-[acyl-carrier protein] -> Dodecanoyl-ACP (n-C12:0ACP) + NAD+ in the cytosol. enoyl-[acyl-carrier-protein] reductase (NADH) (n-C12:0) (EC 1.3.1.9), no gene assigned. MetaNetX MNXR68770.
- Dodecanoyl-ACP (n-C12:0ACP) + H+ + Malonyl-[acyl-carrier protein] -> 3-Oxotetradecanoyl-[acyl-carrier protein] + acyl carrier protein + CO2 in the cytosol. 3-oxoacyl-[acyl-carrier-protein] synthase (n-C14:0) (EC 2.3.1.41), encoded by unknown gene and HMPREF9735_RS11790. MetaNetX MNXR81382.
- 3-Oxotetradecanoyl-[acyl-carrier protein] + H+ + NADPH <-> (R)-3-Hydroxytetradecanoyl-[acyl-carrier protein] + NADP+ in the cytosol. 3-oxoacyl-[acyl-carrier-protein] reductase (n-C14:0) (EC 1.1.1.100), encoded by HMPREF9735_RS11810. MetaNetX MNXR68185.
- (R)-3-Hydroxytetradecanoyl-[acyl-carrier protein] -> H2O + trans-Tetradec-2-enoyl-[acyl-carrier protein] in the cytosol. 3-hydroxyacyl-[acyl-carrier-protein] dehydratase (n-C14:0) (EC 4.2.1.59), no gene assigned. MetaNetX MNXR68170.
- H+ + NADH + trans-Tetradec-2-enoyl-[acyl-carrier protein] -> Myristoyl-ACP (n-C14:0ACP) + NAD+ in the cytosol. enoyl-[acyl-carrier-protein] reductase (NADH) (n-C14:0) (EC 1.3.1.9), no gene assigned. MetaNetX MNXR68773.
- H+ + Malonyl-[acyl-carrier protein] + Myristoyl-ACP (n-C14:0ACP) -> 3-Oxohexadecanoyl-[acyl-carrier protein] + acyl carrier protein + CO2 in the cytosol. 3-oxoacyl-[acyl-carrier-protein] synthase (n-C16:0) (EC 2.3.1.41), encoded by unknown gene and HMPREF9735_RS11790. MetaNetX MNXR81383.
- 3-Oxohexadecanoyl-[acyl-carrier protein] + H+ + NADPH <-> R-3-hydroxypalmitoyl-[acyl-carrier protein] + NADP+ in the cytosol. 3-oxoacyl-[acyl-carrier-protein] reductase (n-C16:0) (EC 1.1.1.100), encoded by HMPREF9735_RS11810. MetaNetX MNXR68186.
- Acetoacetyl-ACP + 23 H+ + 7 Malonyl-[acyl-carrier protein] + 16 NADPH -> 7 acyl carrier protein + 7 CO2 + 8 H2O + 16 NADP+ + Octadecanoyl-ACP (n-C18:0ACP) in the cytosol. Fatty acid biosynthesis (n-C18:0), no gene assigned.
- 8 CO2 + 9 CoA + 7 H2O + 15 NADP+ + octadecenoate (n-C18:1) -> Acetyl-CoA + 22 H+ + 8 Malonyl-CoA + 15 NADPH in the cytosol. b-ketoacyl synthetase (n-C18:1), reversed (EC 2.3.1.41), no gene assigned. MetaNetX MNXR94319.

Genes: HMPREF9735_RS11810, HMPREF9735_RS11790, HMPREF9735_RS04795, HMPREF9735_RS06580, HMPREF9735_RS11755

Subsystem: Fatty acid synthesis